Pentose and glucuronate interconversions in Bacillus clausii (strain KSM-K16)
Subsystem of Path2Models BMID000000140784, a genome-scale metabolic model of Bacillus clausii (strain KSM-K16). It holds 19 reactions and 45 genes.
The model assigns no subsystems; reactions are grouped by the KEGG pathway of their KEGG reaction, so a group may be only a fragment of its pathway. Arrows are two-way because the pipeline did not curate directions.

reaction | equation | compartment | EC | gene rule | PMID
D-Ribulose-5-phosphate 3-epimerase | D-xylulose 5-phosphate(2-) ⇌ D-ribulose 5-phosphate(2-) | intracellular | 5.1.3.1 | ABC2313 or MetaCyc_GHMP_2381_MONOMER | -
ATP:D-ribulose 5-phosphotransferase | H(+) + D-ribulose 5-phosphate(2-) + ADP ⇌ ATP + D-Ribulose | intracellular | 2.7.1.16, 2.7.1.47 | ABC0407 | -
L-Arabinose aldose-ketose-isomerase | L-arabinopyranose ⇌ L-Ribulose | intracellular | 5.3.1.4 | ABC0408 | -
ATP:L-ribulose 5-phosphotransferase | H(+) + ADP + L-ribulose 5-phosphate(2-) ⇌ L-Ribulose + ATP | intracellular | 2.7.1.16 | ABC0407 | -
L-ribulose-5-phosphate 4-epimerase | D-xylulose 5-phosphate(2-) ⇌ L-ribulose 5-phosphate(2-) | intracellular | 5.1.3.4 | ABC0406 or MetaCyc_GHMP_439_MONOMER | -
ATP:D-xylulose 5-phosphotransferase | H(+) + D-xylulose 5-phosphate(2-) + ADP ⇌ ATP + D-Xylulose | intracellular | 2.7.1.17 | ABC0573 | -
D-xylose aldose-ketose-isomerase | D-xylose ⇌ D-Xylulose | intracellular | 5.3.1.5 | ABC0572 | -
UTP:alpha-D-glucose-1-phosphate uridylyltransferase | H(+) + diphosphate(3-) + UDP-D-glucose(2-) ⇌ H(+) + UTP (3-) + alpha-D-glucose 1-phosphate(2-) | intracellular | 2.7.7.9 | ABC3098 or ABC3698 or MetaCyc_GHMP_3180_MONOMER or MetaCyc_GHMP_3780_MONOMER | -
D-glucuronate aldose-ketose-isomerase | D-glucopyranuronate ⇌ D-fructuronate | intracellular | 5.3.1.12 | ABC0995 | -
D-Galacturonate aldose-ketose-isomerase | D-Tagaturonate ⇌ alpha-D-galacturonate | intracellular | 5.3.1.12 | ABC0995 | -
5-Dehydro-4-deoxy-D-glucuronate ketol-isomerase | 5-dehydro-4-deoxy-D-glucuronate ⇌ 3-deoxy-D-glycero-hexo-2,5-diulosonate | intracellular | 5.3.1.17 | ABC0994 or MetaCyc_GHMP_1041_MONOMER | -
2-Dehydro-3-deoxy-D-gluconate:NAD+ 5-oxidoreductase | H(+) + NADH(2-) + 3-deoxy-D-glycero-hexo-2,5-diulosonate ⇌ 2-dehydro-3-deoxy-D-gluconate + NAD(+) | intracellular | 1.1.1.125, 1.1.1.127 | ABC0993 or ABC1038 or ABC1041 or MetaCyc_GHMP_1040_MONOMER | -
D-mannonate hydro-lyase | H2O + 2-dehydro-3-deoxy-D-gluconate ⇌ D-mannonate | intracellular | 4.2.1.8 | ABC0631 or MetaCyc_GHMP_661_MONOMER | -
D-altronate hydro-lyase (2-dehydro-3-deoxy-D-gluconate-forming) | H2O + 2-dehydro-3-deoxy-D-gluconate ⇌ D-altronate | intracellular | 4.2.1.7 | ABC0442 or ABC1127 or ABC1128 or ABC1153 or MetaCyc_GHMP_475_MONOMER or MetaCyc_GHMP_1173_MONOMER or MetaCyc_GHMP_1174_MONOMER or MetaCyc_GHMP_1199_MONOMER | -
D-Altronate:NAD+ 3-oxidoreductase | H(+) + NADH(2-) + D-Tagaturonate ⇌ D-altronate + NAD(+) | intracellular | 1.1.1.57, 1.1.1.58 | ABC0443 or ABC1154 | -
UDP-glucose:NAD+ 6-oxidoreductase | H2O + UDP-D-glucose(2-) + 2 NAD(+) ⇌ 3 H(+) + 2 NADH(2-) + UDP-alpha-D-glucuronate(3-) | intracellular | 1.1.1.22 | ABC3167 or ABC3686 or MetaCyc_GHMP_3249_MONOMER or MetaCyc_GHMP_3768_MONOMER | -
ATP:L-xylulose 1-phosphotransferase | ATP + L-Xylulose ⇌ ADP + L-Xylulose 1-phosphate | intracellular | 2.7.1.5 | ABC0374 | -
2,5-dioxopentanoate:NADP+ 5-oxidoreductase | H2O + NADP(+) + 2,5-dioxopentanoate ⇌ 2 H(+) + 2-oxoglutarate + NADPH | intracellular | 1.2.1.-, 1.2.1.26, 1.2.1.3 | ABC0047 or ABC0470 or ABC1114 or ABC1279 or ABC1818 or ABC3014 or ABC3810 | -
(1->4)-alpha-D-galacturonan reducing-end-disaccharide-lyase | 4-(4-deoxy-alpha-D-gluc-4-enuronosyl)-D-galacturonate + Pectate ⇌ Pectate | intracellular | 4.2.2.2, 4.2.2.9 | ABC0063 or ABC1141 | -

Genes: ABC2313, MetaCyc_GHMP_2381_MONOMER, ABC0408, ABC0407, ABC0406, MetaCyc_GHMP_439_MONOMER, ABC0573, ABC0572, ABC3098, ABC3698, MetaCyc_GHMP_3180_MONOMER, MetaCyc_GHMP_3780_MONOMER, ABC3167, ABC3686, MetaCyc_GHMP_3249_MONOMER, MetaCyc_GHMP_3768_MONOMER, ABC0995, ABC0631, MetaCyc_GHMP_661_MONOMER, ABC0442, ABC1127, ABC1128, ABC1153, MetaCyc_GHMP_475_MONOMER, MetaCyc_GHMP_1173_MONOMER, MetaCyc_GHMP_1174_MONOMER, MetaCyc_GHMP_1199_MONOMER, ABC0443, ABC1154, ABC0063, ABC1141, ABC0994, MetaCyc_GHMP_1041_MONOMER, ABC0993, ABC1038, ABC1041, MetaCyc_GHMP_1040_MONOMER, ABC0374, ABC0047, ABC0470, ABC1114, ABC1279, ABC1818, ABC3014, ABC3810